Leukotriene metabolism in Homo sapiens (part 1 of 2)
Subsystem of blankName (QuantitativeBiology/ai-hackathon-humangem), a genome-scale metabolic model of Homo sapiens. It holds 170 reactions and 199 genes.

1. MAR01084, EC 2.3.2.2
   H+ + leukotriene C4 => 5-L-gamma-glutamyl + LTD4  (extracellular)
   Genes: GGT5 or GGT1 or GGTLC2 or GGT7 or GGTLC1 or GGT6
   Evidence: PMID 6122208
   Rhea 31564, 31563; MetaNetX MNXR113275

2. MAR01085, EC 3.4.13.19
   H2O + LTD4 => glycine + leukotriene E4  (extracellular)
   Genes: DPEP1 or DPEP3 or DPEP2
   Evidence: PMID 3563417, 6293969
   Rhea 48616; KEGG R05055; MetaNetX MNXR109294

3. MAR01088, EC 2.3.1.-
   CoA + H+ + N-acetyl-LTE4 <=> acetyl-CoA + leukotriene E4  (cytosol)
   Genes: ZDHHC6 or HHAT or LPCAT2 or NAT14 or SH3GLB1 or ZDHHC8 or PNPLA3 or NAA10 or PORCN or ZDHHC15 or PLA2G15 or ZDHHC2 or YKT6 or NAT9 or NAA40 or LPCAT3 or NAA50 or NAA60 or LPGAT1 or MBOAT7 or PLAAT2 or NAT10 or ZDHHC4 or ESCO1 or MBOAT2 or NAT8 or LPCAT1 or ZDHHC7 or ZDHHC5 or ZDHHC1 or ZDHHC12 or ZDHHC3 or ZDHHC19 or NAT16 or ZDHHC16 or ESCO2 or MBOAT1 or LCLAT1 or NAA20 or ZDHHC24 or ZDHHC14 or ZDHHC21 or LPCAT4 or ZDHHC13 or ZDHHC22 or MBOAT4 or ZDHHC20 or DGAT2L6 or ZDHHC23 or SATL1 or ZDHHC17 or ZDHHC9 or ZDHHC11 or GLYATL3 or ZDHHC18 or ZDHHC11B or NAA80
   Evidence: PMID 9870464, 9755286, 10833489, 9526099
   MetaNetX MNXR103657

4. MAR01087
   H+ + leukotriene E4 => 11-trans-LTE4  (cytosol)

5. MAR01091, EC 2.3.1.-
   CoA + H+ + N-acetyl-LTE4 <=> acetyl-CoA + leukotriene E4  (nucleus)
   Genes: ZDHHC6 or HHAT or LPCAT2 or NAT14 or SH3GLB1 or ZDHHC8 or PNPLA3 or NAA10 or PORCN or ZDHHC15 or PLA2G15 or ZDHHC2 or YKT6 or NAT9 or NAA40 or LPCAT3 or NAA50 or NAA60 or LPGAT1 or MBOAT7 or PLAAT2 or NAT10 or ZDHHC4 or ESCO1 or MBOAT2 or NAT8 or LPCAT1 or ZDHHC7 or ZDHHC5 or ZDHHC1 or ZDHHC12 or ZDHHC3 or ZDHHC19 or NAT16 or ZDHHC16 or ESCO2 or MBOAT1 or LCLAT1 or NAA20 or ZDHHC24 or ZDHHC14 or ZDHHC21 or LPCAT4 or ZDHHC13 or ZDHHC22 or MBOAT4 or ZDHHC20 or DGAT2L6 or ZDHHC23 or SATL1 or ZDHHC17 or ZDHHC9 or ZDHHC11 or GLYATL3 or ZDHHC18 or ZDHHC11B or NAA80
   Evidence: PMID 9870464, 9755286, 10833489, 9526099
   MetaNetX MNXR103657

6. MAR01093, EC 1.13.11.31, 1.13.11.34
   5,6-epoxytetraene + H2O + NADP+ <=> H+ + leukotriene A4 + NADPH + O2  (cytosol)
   Genes: ALOX5 or ALOX12
   Evidence: PMID 10224163, 9870464, 11323741
   MetaNetX MNXR103781

7. (7E,9E,11Z,14Z)-(5S,6S)-5,6-Epoxyicosa-7,9,11,14-tetraenoate hydrolase, EC 3.3.2.6, 3.4.11.6
   H2O + leukotriene A4 => leukotriene B4  (cytosol)
   Genes: LTA4H or RNPEP
   Evidence: PMID 6490615, 2995393
   Rhea 22325, 22324; KEGG R03057; MetaNetX MNXR107919

8. MAR01100, EC 1.1.1.184
   leukotriene B4 + NAD+ => 12-keto-LTB4 + H+ + NADH  (cytosol)
   Genes: DHRS4 or CBR1 or CBR3
   Evidence: PMID 9862787, 11368003, 9799565
   KEGG R03863; MetaNetX MNXR103764, MNXR108484

9. MAR01107, EC 1.14.13.30
   12-keto-LTB4 + H+ + NADPH + O2 => 12-oxo-20-hydroxy-LTB4 + H2O + NADP+  (cytosol)
   Genes: CYP4F11 or CYP4F22 or CYP4F2 or CYP4F8 or CYP4F3
   Evidence: PMID 9799565, 9862787, 11368003
   MetaNetX MNXR103772

10. MAR01109, EC 1.14.13.30
   12-oxo-20-hydroxy-LTB4 + H+ + NADPH + O2 => 12-oxo-20-dihydroxy-LTB4 + H2O + NADP+  (cytosol)
   Genes: CYP4F11 or CYP4F22 or CYP4F2 or CYP4F8 or CYP4F3
   Evidence: PMID 9799565, 9862787, 11368003
   MetaNetX MNXR103773

11. MAR01111, EC 1.14.13.30
   12-oxo-20-dihydroxy-LTB4 + H+ + NADPH + O2 => 12-oxo-20-trihydroxy-LTB4 + H2O + NADP+  (cytosol)
   Genes: CYP4F11 or CYP4F22 or CYP4F2 or CYP4F8 or CYP4F3
   Evidence: PMID 9799565, 9862787, 11368003
   MetaNetX MNXR103774

12. MAR01114
   12-oxo-20-carboxy-LTB4 + H+ + H2O <=> 12-oxo-20-trihydroxy-LTB4  (cytosol)
   Evidence: PMID 9799565, 9862787, 11368003
   MetaNetX MNXR103776

13. MAR01113
   12,20-dioxo-LTB4 + H2O <=> 12-oxo-20-dihydroxy-LTB4  (cytosol)
   Evidence: PMID 9799565, 9862787, 11368003
   MetaNetX MNXR103775

14. MAR01119, EC 2.5.1.18
   12-keto-LTB4 + GSH <=> 12-oxo-c-LTB3  (cytosol)
   Genes: MGST1 or GSTO2 or GSTP1 or MGST2 or GSTZ1 or GSTT2B or GSTM1 or GSTM5 or GSTM3 or MGST3 or PTGES or GSTO1 or HPGDS or GSTM4 or GSTA4 or GSTA3 or GSTA5 or GSTK1 or GSTM2 or GSTA1 or GSTA2
   Evidence: PMID 8244977
   MetaNetX MNXR103551

15. MAR01123, EC 1.1.1.184
   10,11-dihydro-12R-hydroxy-LTC4 + NADP+ <=> 12-oxo-c-LTB3 + H+ + NADPH  (cytosol)
   Genes: DHRS4 or CBR1 or CBR3
   Evidence: PMID 8244977
   MetaNetX MNXR103552

16. MAR01228, EC 1.3.1.-
   12-keto-LTB4 + H+ + NADH => 10,11-dihydro-12-oxo-LTB4 + NAD+  (cytosol)
   Genes: PTGR1 or HSD17B12 or TECRL
   Evidence: PMID 9862787, 8244977
   MetaNetX MNXR103897

17. MAR01231, EC 1.1.1.184
   10,11-dihydro-12-oxo-LTB4 + H+ + NADPH => 10,11-dihydro-LTB4 + NADP+  (cytosol)
   Genes: DHRS4 or CBR1 or CBR3
   Evidence: PMID 9862787, 8244977
   MetaNetX MNXR103900

18. MAR01234, EC 1.14.13.30
   10,11-dihydro-LTB4 + H+ + NADPH + O2 => 20-OH-10,11-dihydro-LTB4 + H2O + NADP+  (cytosol)
   Genes: CYP4F11 or CYP4F22 or CYP4F2 or CYP4F8 or CYP4F3
   Evidence: PMID 9862787, 8244977
   MetaNetX MNXR103902

19. MAR01236, EC 1.14.13.30
   20-OH-10,11-dihydro-LTB4 + H+ + NADPH + O2 => 10,11-dihydro-20-dihydroxy-LTB4 + H2O + NADP+  (cytosol)
   Genes: CYP4F11 or CYP4F22 or CYP4F2 or CYP4F8 or CYP4F3
   Evidence: PMID 9862787, 8244977
   MetaNetX MNXR103904

20. MAR01238, EC 1.14.13.30
   10,11-dihydro-20-dihydroxy-LTB4 + H+ + NADPH + O2 => 10,11-dihydro-20-trihydroxy-LTB4 + H2O + NADP+  (cytosol)
   Genes: CYP4F11 or CYP4F22 or CYP4F2 or CYP4F8 or CYP4F3
   Evidence: PMID 9862787, 8244977
   MetaNetX MNXR103903

21. MAR01241
   10,11-dihydro-20-trihydroxy-LTB4 <=> 20-COOH-10,11-dihydro-LTB4 + H+ + H2O  (cytosol)
   MetaNetX MNXR103905

22. MAR01244, EC 1.1.1.184
   20-COOH-10,11-dihydro-LTB4 + NADP+ => 20-COOH-LTB4 + H+ + NADPH  (cytosol)
   Genes: DHRS4 or CBR1 or CBR3
   Evidence: PMID 9862787, 8847485
   MetaNetX MNXR103987

23. MAR01132, EC 1.2.1.3
   20-COOH-LTB4 + 2 H+ + NADH <=> 20-oxo-LTB4 + H2O + NAD+  (cytosol)
   Genes: ALDH3A2 or ALDH2 or ALDH1B1 or ALDH9A1 or ALDH7A1
   Evidence: PMID 9799565, 9862787, 11368003
   MetaNetX MNXR103766

24. MAR01129, EC 1.1.1.1
   20-OH-LTB4 + NAD+ <=> 20-oxo-LTB4 + H+ + NADH  (cytosol)
   Genes: ADHFE1 or ADH6 or ADH1A or ADH7 or ADH1B or ADH5 or ADH4 or ADH1C
   Evidence: PMID 9862787, 11368003, 9799565
   MetaNetX MNXR103765

25. MAR01248, EC 6.2.1.3
   20-COOH-LTB4 + ATP + CoA => 20-CoA-20-oxo-LTB4 + AMP + PPi  (cytosol)
   Genes: ACSL4 or ACSBG1 or ACSL3 or ACSBG2 or SLC27A2 or ACSL1 or ACSL6 or ACSL5
   Evidence: PMID 9784915
   MetaNetX MNXR103965

26. MAR01263, EC 6.2.1.3
   10,11-dihydro-LTB4 + ATP + CoA => 10,11-dihydro-LTB4-CoA + AMP + PPi  (cytosol)
   Genes: ACSL4 or ACSBG1 or ACSL3 or ACSBG2 or SLC27A2 or ACSL1 or ACSL6 or ACSL5
   Evidence: PMID 9784915
   MetaNetX MNXR103910

27. MAR01285
   10,11-dihydro-12-epi-LTB4 <=> 10,11-dihydro-LTB4  (cytosol)
   Evidence: PMID 9862787, 8244977
   MetaNetX MNXR103899

28. MAR01280, EC 1.1.1.184
   10,11-dihydro-12-epi-LTB4 + NADP+ <=> 10,11-dihydro-12-oxo-LTB4 + H+ + NADPH  (cytosol)
   Genes: DHRS4 or CBR1 or CBR3

29. (6Z,8E,10E,14Z)-(5S,12R)-5,12-dihydroxyicosa-6,8,10,14-tetraenoate,[reduced NADPH---hemoprotein reductase]:oxygen oxidoreductase (20-hydroxylating), EC 1.14.13.30
   H+ + leukotriene B4 + NADPH + O2 => 20-OH-LTB4 + H2O + NADP+  (cytosol)
   Genes: CYP4F11 or CYP4F22 or CYP4F2 or CYP4F8 or CYP4F3
   Rhea 22176; KEGG R03866; MetaNetX MNXR108486

30. (6Z,8E,10E,14Z)-(5S,12R)-5,12-dihydroxyicosa-6,8,10,14-tetraenoate,[reduced NADPH---hemoprotein reductase]:oxygen oxidoreductase (20-hydroxylating), EC 1.14.13.30
   20-OH-LTB4 + H+ + NADPH + O2 => 20-dihydroxy-LTB4 + H2O + NADP+  (cytosol)
   Genes: CYP4F11 or CYP4F22 or CYP4F2 or CYP4F8 or CYP4F3
   Evidence: PMID 9799565, 9862787, 11368003
   Rhea 22176; KEGG R03866; MetaNetX MNXR103768

31. MAR01139, EC 1.14.13.30
   20-dihydroxy-LTB4 + H+ + NADPH + O2 => 20-trihydroxy-LTB4 + H2O + NADP+  (cytosol)
   Genes: CYP4F11 or CYP4F22 or CYP4F2 or CYP4F8 or CYP4F3
   Evidence: PMID 9799565, 9862787, 11368003
   MetaNetX MNXR103769

32. (7E,9E,11Z,14Z)-(5S,6S)-5,6-Epoxyicosa-7,9,11,14-tetraenoate:glutathione leukotriene-transferase (epoxide-ring-opening), EC 4.4.1.20
   GSH + leukotriene A4 => leukotriene C4  (cytosol)
   Genes: LTC4S
   Evidence: PMID 8052639, 7937884
   Rhea 17619, 17617; KEGG R03059; MetaNetX MNXR101248

33. leukotriene-C4 hydrolase, EC 2.3.2.2
   H2O + leukotriene C4 => glutamate + LTD4  (cytosol)
   Genes: GGT5 or GGT1 or GGTLC2 or GGT7 or GGT6 or GGTLC3
   Evidence: PMID 1968061
   Rhea 31563; KEGG R09875; MetaNetX MNXR100134, MNXR108487

34. MAR01092
   H2O + leukotriene A4 => 12-epi-LTB4  (cytosol)

35. MAR01096, EC 1.13.11.31, 1.13.11.34
   H+ + leukotriene A4 + NADPH + O2 => 5,6-epoxytetraene + H2O + NADP+  (nucleus)
   Genes: ALOX5 or ALOX12
   Evidence: PMID 10224163, 9870464, 11323741
   MetaNetX MNXR103781

36. MAR01098, EC 1.1.1.-
   13,14-dihydro-15-oxo-lipoxin A4 + NADP+ <=> 15-oxo-lipoxin A4 + H+ + NADPH  (cytosol)
   Genes: HSD17B14 or HSD3B7 or DHRS2 or HTATIP2 or RDH10 or MDH1B or RDH12 or CBR4 or CTBP1 or RDH13 or BDH2 or HSD11B1L or SDR9C7 or SDR16C5 or HSD11B2 or SDR42E2 or SDR42E1 or WWOX or AKR1C1 or ADH5 or AKR1B10 or HSD17B11 or AKR1C4 or HSD17B8 or AKR1B15 or RDH14
   Evidence: PMID 10837478
   MetaNetX MNXR103587

37. MAR01097, EC 1.1.1.141
   15-oxo-lipoxin A4 + H+ + NADH <=> lipoxin A4 + NAD+  (cytosol)
   Genes: HPGD

38. MAR01099, EC 1.1.1.141
   13,14-dihydro-15-oxo-lipoxin A4 + H+ + NADPH <=> 13,14-dihydro-lipoxin A4 + NADP+  (cytosol)
   Genes: HPGD

39. MAR01101, EC 1.1.1.184
   leukotriene B4 + NAD+ => 12-keto-LTB4 + H+ + NADH  (mitochondria)
   Genes: DHRS4 or CBR1 or CBR3
   Evidence: PMID 9862787, 11368003, 9799565
   KEGG R03863; MetaNetX MNXR103764, MNXR108484

40. MAR01120, EC 2.5.1.18
   12-keto-LTB4 + GSH <=> 12-oxo-c-LTB3  (mitochondria)
   Genes: MGST1 or GSTO2 or GSTP1 or MGST2 or GSTZ1 or GSTT2B or GSTM1 or GSTM5 or GSTM3 or MGST3 or PTGES or GSTO1 or HPGDS or GSTM4 or GSTA4 or GSTA3 or GSTA5 or GSTK1 or GSTM2 or GSTA1 or GSTA2
   Evidence: PMID 8244977
   MetaNetX MNXR103551

41. MAR01124, EC 1.1.1.184
   10,11-dihydro-12R-hydroxy-LTC4 + NADP+ <=> 12-oxo-c-LTB3 + H+ + NADPH  (mitochondria)
   Genes: DHRS4 or CBR1 or CBR3
   Evidence: PMID 8244977
   MetaNetX MNXR103552

42. MAR01229, EC 1.3.1.-
   12-keto-LTB4 + H+ + NADH => 10,11-dihydro-12-oxo-LTB4 + NAD+  (mitochondria)
   Genes: PTGR1 or HSD17B12 or TECRL
   Evidence: PMID 9862787, 8244977
   MetaNetX MNXR103898

43. MAR01232, EC 1.1.1.184
   10,11-dihydro-12-oxo-LTB4 + H+ + NADPH => 10,11-dihydro-LTB4 + NADP+  (mitochondria)
   Genes: DHRS4 or CBR1 or CBR3
   Evidence: PMID 9862787, 8244977
   MetaNetX MNXR103901

44. MAR01264, EC 6.2.1.3
   10,11-dihydro-LTB4 + ATP + CoA => 10,11-dihydro-LTB4-CoA + AMP + PPi  (mitochondria)
   Genes: ACSL4 or ACSBG1 or ACSL3 or ACSBG2 or SLC27A2 or ACSL1 or ACSL6 or ACSL5
   Evidence: PMID 9784915
   MetaNetX MNXR103911

45. MAR01270, EC 1.3.3.6
   10,11-dihydro-LTB4-CoA + O2 => 5(S),12(R)-dihydroxy-eicosa-2,8-trans-6,14-cis-tetraenoyl-CoA + H2O2  (mitochondria)
   Genes: ACOX3 or ACOX1
   Evidence: PMID 11368003, 9862787
   MetaNetX MNXR103909

46. MAR01272, EC 4.2.1.17
   5(S),12(R)-dihydroxy-eicosa-2,8-trans-6,14-cis-tetraenoyl-CoA + H2O => 3(S),5(S),12(R)-trihydroxy-eicosa-8-trans-6,14-cis-trienoyl-CoA  (mitochondria)
   Genes: HADHA
   Evidence: PMID 11368003, 9862787
   MetaNetX MNXR103912

47. MAR01274, EC 1.1.1.35, 1.1.1.211
   3(S),5(S),12(R)-trihydroxy-eicosa-8-trans-6,14-cis-trienoyl-CoA + NAD+ => 3-oxo-5(S),12(R)-dihydroxy-eicosa-8-trans-6,14-cis-trienoyl-CoA + H+ + NADH  (mitochondria)
   Genes: HSD17B10 and HADHA and HADH
   Evidence: PMID 11368003, 9862787
   MetaNetX MNXR103913

48. MAR01276, EC 2.3.1.16, 1.1.1.211
   3-oxo-5(S),12(R)-dihydroxy-eicosa-8-trans-6,14-cis-trienoyl-CoA + CoA => 3(S),10(R)-OH-octadeca-6-trans-4,12-cis-trienoyl-CoA + acetyl-CoA  (mitochondria)
   Genes: HADHA and HADHB and ACAA2
   Evidence: PMID 9862787, 11368003
   MetaNetX MNXR103907

49. MAR01278, EC 3.1.2.2
   3(S),10(R)-OH-octadeca-6-trans-4,12-cis-trienoyl-CoA + H2O => 3(S),10(R)-OH-octadeca-6-trans-4,12-cis-trienoate + CoA + H+  (mitochondria)
   Genes: ACOT7 or ACOT2 or BAAT or ACOT4 or ACOT1 or ACOT6
   Evidence: PMID 11673457
   MetaNetX MNXR103908

50. MAR01281, EC 1.1.1.184
   10,11-dihydro-12-epi-LTB4 + NADP+ <=> 10,11-dihydro-12-oxo-LTB4 + H+ + NADPH  (mitochondria)
   Genes: DHRS4 or CBR1 or CBR3

51. MAR01102, EC 1.1.1.184
   leukotriene B4 + NADP+ => 12-keto-LTB4 + H+ + NADPH  (mitochondria)
   Genes: DHRS4 or CBR1 or CBR3
   Evidence: PMID 7929234, 1326548
   KEGG R03864; MetaNetX MNXR103916, MNXR108485

52. MAR01103, EC 1.1.1.184
   leukotriene B4 + NAD+ => 12-keto-LTB4 + H+ + NADH  (endoplasmic reticulum)
   Genes: DHRS4 or CBR1 or CBR3
   Evidence: PMID 9862787, 11368003, 9799565
   KEGG R03863; MetaNetX MNXR103764, MNXR108484

53. MAR01108, EC 1.14.13.30
   12-keto-LTB4 + H+ + NADPH + O2 => 12-oxo-20-hydroxy-LTB4 + H2O + NADP+  (endoplasmic reticulum)
   Genes: CYP4F11 or CYP4F22 or CYP4F2 or CYP4F8 or CYP4F3
   Evidence: PMID 9799565, 9862787, 11368003
   MetaNetX MNXR103772

54. MAR01110, EC 1.14.13.30
   12-oxo-20-hydroxy-LTB4 + H+ + NADPH + O2 => 12-oxo-20-dihydroxy-LTB4 + H2O + NADP+  (endoplasmic reticulum)
   Genes: CYP4F11 or CYP4F22 or CYP4F2 or CYP4F8 or CYP4F3
   Evidence: PMID 9799565, 9862787, 11368003
   MetaNetX MNXR103773

55. MAR01112, EC 1.14.13.30
   12-oxo-20-dihydroxy-LTB4 + H+ + NADPH + O2 => 12-oxo-20-trihydroxy-LTB4 + H2O + NADP+  (endoplasmic reticulum)
   Genes: CYP4F11 or CYP4F22 or CYP4F2 or CYP4F8 or CYP4F3
   Evidence: PMID 9799565, 9862787, 11368003
   MetaNetX MNXR103774

56. MAR01115
   12-oxo-20-carboxy-LTB4 + H+ + H2O <=> 12-oxo-20-trihydroxy-LTB4  (endoplasmic reticulum)
   Evidence: PMID 9799565, 9862787, 11368003

57. MAR01121, EC 2.5.1.18
   12-keto-LTB4 + GSH <=> 12-oxo-c-LTB3  (endoplasmic reticulum)
   Genes: MGST1 or GSTO2 or GSTP1 or MGST2 or GSTZ1 or GSTT2B or GSTM1 or GSTM5 or GSTM3 or MGST3 or PTGES or GSTO1 or HPGDS or GSTM4 or GSTA4 or GSTA3 or GSTA5 or GSTK1 or GSTM2 or GSTA1 or GSTA2
   Evidence: PMID 8244977
   MetaNetX MNXR103551

58. MAR01105, EC 1.1.1.184
   leukotriene B4 + NADP+ => 12-keto-LTB4 + H+ + NADPH  (peroxisome)
   Genes: DHRS4 or CBR1 or CBR3
   Evidence: PMID 7929234, 1326548
   KEGG R03864; MetaNetX MNXR103916, MNXR108485

59. MAR01122, EC 2.5.1.18
   12-keto-LTB4 + GSH <=> 12-oxo-c-LTB3  (peroxisome)
   Genes: MGST1 or GSTO2 or GSTP1 or MGST2 or GSTZ1 or GSTT2B or GSTM1 or GSTM5 or GSTM3 or MGST3 or PTGES or GSTO1 or HPGDS or GSTM4 or GSTA4 or GSTA3 or GSTA5 or GSTK1 or GSTM2 or GSTA1 or GSTA2
   Evidence: PMID 8244977
   MetaNetX MNXR103551

60. MAR01125, EC 1.1.1.184
   10,11-dihydro-12R-hydroxy-LTC4 + NADP+ <=> 12-oxo-c-LTB3 + H+ + NADPH  (peroxisome)
   Genes: DHRS4 or CBR1 or CBR3
   Evidence: PMID 8244977
   MetaNetX MNXR103552

61. MAR01230, EC 1.3.1.-
   12-keto-LTB4 + H+ + NADH => 10,11-dihydro-12-oxo-LTB4 + NAD+  (peroxisome)
   Genes: PTGR1 or HSD17B12 or TECRL
   Evidence: PMID 9862787, 8244977
   MetaNetX MNXR103898

62. MAR01233, EC 1.1.1.184
   10,11-dihydro-12-oxo-LTB4 + H+ + NADPH => 10,11-dihydro-LTB4 + NADP+  (peroxisome)
   Genes: DHRS4 or CBR1 or CBR3
   Evidence: PMID 9862787, 8244977
   MetaNetX MNXR103901

63. MAR01266, EC 6.2.1.3
   10,11-dihydro-LTB4 + ATP + CoA => 10,11-dihydro-LTB4-CoA + AMP + PPi  (peroxisome)
   Genes: ACSL4 or ACSBG1 or ACSL3 or ACSBG2 or SLC27A2 or ACSL1 or ACSL6 or ACSL5
   Evidence: PMID 9784915
   MetaNetX MNXR103911

64. MAR01271, EC 1.3.3.6
   10,11-dihydro-LTB4-CoA + FAD => 5(S),12(R)-dihydroxy-eicosa-2,8-trans-6,14-cis-tetraenoyl-CoA + FADH2  (peroxisome)
   Genes: ACOX3 or ACOX1
   Evidence: PMID 11368003, 9862787
   MetaNetX MNXR103909

65. MAR01273, EC 4.2.1.17
   5(S),12(R)-dihydroxy-eicosa-2,8-trans-6,14-cis-tetraenoyl-CoA + H2O => 3(S),5(S),12(R)-trihydroxy-eicosa-8-trans-6,14-cis-trienoyl-CoA  (peroxisome)
   Genes: HADHA and EHHADH and ECI1 and ECI2
   Evidence: PMID 11368003, 9862787
   MetaNetX MNXR103912

66. MAR01275, EC 1.1.1.35, 1.1.1.211
   3(S),5(S),12(R)-trihydroxy-eicosa-8-trans-6,14-cis-trienoyl-CoA + NAD+ => 3-oxo-5(S),12(R)-dihydroxy-eicosa-8-trans-6,14-cis-trienoyl-CoA + H+ + NADH  (peroxisome)
   Genes: ACAA1 and EHHADH and HSD17B4
   Evidence: PMID 11368003, 9862787
   MetaNetX MNXR103913

67. MAR01277, EC 2.3.1.16
   3-oxo-5(S),12(R)-dihydroxy-eicosa-8-trans-6,14-cis-trienoyl-CoA + CoA => 3(S),10(R)-OH-octadeca-6-trans-4,12-cis-trienoyl-CoA + acetyl-CoA  (peroxisome)
   Genes: ACAA1 and MYO5B
   Evidence: PMID 9862787, 11368003
   MetaNetX MNXR103907

68. MAR01279, EC 3.1.2.2
   3(S),10(R)-OH-octadeca-6-trans-4,12-cis-trienoyl-CoA + H2O => 3(S),10(R)-OH-octadeca-6-trans-4,12-cis-trienoate + CoA + H+  (peroxisome)
   Genes: ACOT7 or ACOT2 or BAAT or ACOT4 or ACOT1 or ACOT6
   Evidence: PMID 11673457
   MetaNetX MNXR103908

69. MAR01282, EC 1.1.1.184
   10,11-dihydro-12-epi-LTB4 + NADP+ <=> 10,11-dihydro-12-oxo-LTB4 + H+ + NADPH  (peroxisome)
   Genes: DHRS4 or CBR1 or CBR3

70. MAR01106, EC 1.1.1.184
   leukotriene B4 + NAD+ => 12-keto-LTB4 + H+ + NADH  (peroxisome)
   Genes: DHRS4 or CBR1 or CBR3
   Evidence: PMID 9862787, 11368003, 9799565
   KEGG R03863; MetaNetX MNXR103764, MNXR108484

71. MAR01116, EC 1.1.1.184
   12-oxo-10,11-dihydro-20-COOH-LTB4 + NADP+ <=> 12-oxo-20-carboxy-LTB4 + H+ + NADPH  (cytosol)
   Genes: DHRS4 or CBR1 or CBR3
   Evidence: PMID 8244977, 9862787
   MetaNetX MNXR103986

72. MAR01117, EC 1.1.1.184
   12-oxo-10,11-dihydro-20-COOH-LTB4 + NADP+ <=> 12-oxo-20-carboxy-LTB4 + H+ + NADPH  (endoplasmic reticulum)
   Genes: DHRS4 or CBR1 or CBR3
   Evidence: PMID 8244977, 9862787
   MetaNetX MNXR103986

73. (6Z,8E,10E,14Z)-(5S,12R)-5,12-dihydroxyicosa-6,8,10,14-tetraenoate,[reduced NADPH---hemoprotein reductase]:oxygen oxidoreductase (20-hydroxylating), EC 1.14.13.30
   H+ + leukotriene B4 + NADPH + O2 => 20-OH-LTB4 + H2O + NADP+  (mitochondria)
   Genes: CYP4F11 or CYP4F22 or CYP4F2 or CYP4F8 or CYP4F3
   Rhea 22176; KEGG R03866; MetaNetX MNXR108486

74. MAR01130, EC 1.1.1.1
   20-OH-LTB4 + NAD+ <=> 20-oxo-LTB4 + H+ + NADH  (mitochondria)
   Genes: ADHFE1 or ADH6 or ADH1A or ADH7 or ADH1B or ADH5 or ADH4 or ADH1C
   Evidence: PMID 9862787, 11368003, 9799565
   MetaNetX MNXR103765

75. MAR01133, EC 1.2.1.3
   20-COOH-LTB4 + 2 H+ + NADH <=> 20-oxo-LTB4 + H2O + NAD+  (mitochondria)
   Genes: ALDH3A2 or ALDH2 or ALDH1B1 or ALDH9A1 or ALDH7A1
   Evidence: PMID 9799565, 9862787, 11368003
   MetaNetX MNXR103766

76. (6Z,8E,10E,14Z)-(5S,12R)-5,12-dihydroxyicosa-6,8,10,14-tetraenoate,[reduced NADPH---hemoprotein reductase]:oxygen oxidoreductase (20-hydroxylating), EC 1.14.13.30
   H+ + leukotriene B4 + NADPH + O2 => 20-OH-LTB4 + H2O + NADP+  (endoplasmic reticulum)
   Genes: CYP4F11 or CYP4F22 or CYP4F2 or CYP4F8 or CYP4F3
   Rhea 22176; KEGG R03866; MetaNetX MNXR108486

77. MAR01131, EC 1.1.1.1
   20-OH-LTB4 + NAD+ <=> 20-oxo-LTB4 + H+ + NADH  (endoplasmic reticulum)
   Genes: ADHFE1 or ADH6 or ADH1A or ADH7 or ADH1B or ADH5 or ADH4 or ADH1C
   Evidence: PMID 9862787, 11368003, 9799565
   MetaNetX MNXR103765

78. MAR01134, EC 1.2.1.3
   20-COOH-LTB4 + 2 H+ + NADH <=> 20-oxo-LTB4 + H2O + NAD+  (endoplasmic reticulum)
   Genes: ALDH3A2 or ALDH2 or ALDH1B1 or ALDH9A1 or ALDH7A1
   Evidence: PMID 9799565, 9862787, 11368003
   MetaNetX MNXR103766

79. MAR01136
   20-dihydroxy-LTB4 <=> 20-oxo-LTB4 + H2O  (endoplasmic reticulum)
   Evidence: PMID 9799565, 9862787, 11368003
   MetaNetX MNXR103771

80. (6Z,8E,10E,14Z)-(5S,12R)-5,12-dihydroxyicosa-6,8,10,14-tetraenoate,[reduced NADPH---hemoprotein reductase]:oxygen oxidoreductase (20-hydroxylating), EC 1.14.13.30
   20-OH-LTB4 + H+ + NADPH + O2 => 20-dihydroxy-LTB4 + H2O + NADP+  (endoplasmic reticulum)
   Genes: CYP4F11 or CYP4F22 or CYP4F2 or CYP4F8 or CYP4F3
   Evidence: PMID 9799565, 9862787, 11368003
   Rhea 22176; KEGG R03866; MetaNetX MNXR103768

81. MAR01140, EC 1.14.13.30
   20-dihydroxy-LTB4 + H+ + NADPH + O2 => 20-trihydroxy-LTB4 + H2O + NADP+  (endoplasmic reticulum)
   Genes: CYP4F11 or CYP4F22 or CYP4F2 or CYP4F8 or CYP4F3
   Evidence: PMID 9799565, 9862787, 11368003
   MetaNetX MNXR103769

82. MAR01142
   20-COOH-LTB4 + H+ + H2O <=> 20-trihydroxy-LTB4  (endoplasmic reticulum)
   Evidence: PMID 9799565, 9862787, 11368003
   MetaNetX MNXR103770

83. MAR01146, EC 1.1.1.184
   5-oxo-6-trans-LTB4 + H+ + NADPH <=> 6-trans-LTB4 + NADP+  (cytosol)
   Genes: DHRS4 or CBR1 or CBR3
   Evidence: PMID 9694844
   MetaNetX MNXR103868

84. MAR01147, EC 1.1.1.184
   5-oxo-6-trans-LTB4 + H+ + NADPH <=> 6-trans-LTB4 + NADP+  (mitochondria)
   Genes: DHRS4 or CBR1 or CBR3
   Evidence: PMID 9694844
   MetaNetX MNXR103869

85. MAR01148, EC 1.1.1.184
   5-oxo-6-trans-LTB4 + H+ + NADPH <=> 6-trans-LTB4 + NADP+  (peroxisome)
   Genes: DHRS4 or CBR1 or CBR3
   Evidence: PMID 9694844
   MetaNetX MNXR103869

86. MAR01149
   5-oxo-6-trans-LTB4 + H+ + NADPH <=> 6,7-dihydro-5-oxo-LTB4 + NADP+  (cytosol)
   Genes: CYP3A43 or CYP2D6 or CYP3A5 or CYP2C18 or CYP2E1 or CYP2J2 or CYP19A1 or CYP1B1 or CYP2C9 or CYP2C8 or CYP1A1 or CYP1A2 or CYP4B1 or CYP2U1 or CYP3A4 or CYP3A7 or CYP2S1 or CYP4F11 or CYP4Z1 or CYP4F12 or CYP4X1 or CYP4F8 or CYP2B6 or CYP2F1 or CYP2A13 or CYP2A7 or CYP2A6
   MetaNetX MNXR103870

87. MAR01153, EC 1.14.14.1
   6,7-dihydro-5-oxo-LTB4 + H+ + NADPH <=> 6,7-dihydro-LTB4 + NADP+  (cytosol)
   Genes: CYP3A43 or CYP2D6 or CYP3A5 or CYP2C18 or CYP2E1 or CYP2J2 or CYP19A1 or CYP1B1 or CYP2C9 or CYP2C8 or CYP1A1 or CYP1A2 or CYP4B1 or CYP2U1 or CYP3A4 or CYP3A7 or CYP2C19 or CYP2S1 or CYP4F11 or CYP4Z1 or CYP4F12 or CYP4X1 or CYP4F8 or CYP2B6 or CYP2F1 or CYP2A13 or CYP2A7 or CYP2A6
   Evidence: PMID 9694844
   MetaNetX MNXR103871